Monobactam biosynthesis - Leptospira interrogans serovar Lai IPAV
KEGG pathway lie00261
Organism: Leptospira interrogans serovar Lai IPAV (Prokaryotes > Bacteria > Spirochaetota > Leptospira)
The steps and any description are KEGG's general ones. This genome's genes are matched to them by orthology.
Class: Metabolism > Biosynthesis of other secondary metabolites

Reactions
  L-Aspartate => 4-Phospho-L-aspartate. ATP + L-Aspartate <=> ADP + 4-Phospho-L-aspartate (R00480, EC 2.7.2.4). Catalysed by aspartate kinase: lysC (LIF_A0562).
  Sulfate => Adenylyl sulfate. ATP + Sulfate <=> Diphosphate + Adenylyl sulfate (R00529, EC 2.7.7.4). Catalysed by sulfate adenylyltransferase subunit 1: cysN (LIF_A3366); sulfate adenylyltransferase subunit 2: cysD (LIF_A3367).
  Pyruvate + L-Aspartate 4-semialdehyde => (2S,4S)-4-Hydroxy-2,3,4,5-tetrahydrodipicolinate. L-Aspartate 4-semialdehyde + Pyruvate <=> (2S,4S)-4-Hydroxy-2,3,4,5-tetrahydrodipicolinate + H2O (R10147, EC 4.3.3.7). Catalysed by 4-hydroxy-tetrahydrodipicolinate synthase: dapA (LIF_A2653).
  (2S,4S)-4-Hydroxy-2,3,4,5-tetrahydrodipicolinate => 2,3,4,5-Tetrahydrodipicolinate. 2,3,4,5-Tetrahydrodipicolinate + NAD+ + H2O <=> (2S,4S)-4-Hydroxy-2,3,4,5-tetrahydrodipicolinate + NADH + H+ (R04198, EC 1.17.1.8). Catalysed by 4-hydroxy-tetrahydrodipicolinate reductase: dapB (LIF_A2652).
  (2S,4S)-4-Hydroxy-2,3,4,5-tetrahydrodipicolinate => 2,3,4,5-Tetrahydrodipicolinate. 2,3,4,5-Tetrahydrodipicolinate + NADP+ + H2O <=> (2S,4S)-4-Hydroxy-2,3,4,5-tetrahydrodipicolinate + NADPH + H+ (R04199, EC 1.17.1.8). Catalysed by 4-hydroxy-tetrahydrodipicolinate reductase: dapB.

Other genes on the map
  asd (LIF_B283): aspartate-semialdehyde dehydrogenase [K00133; EC 1.2.1.11]
